Ascorbate and aldarate metabolism in Campylobacter coli 132 6
Subsystem of AGORA2 Campylobacter coli 132 6, a genome-scale metabolic model of Campylobacter coli 132 6, version 2.01. It holds 3 reactions and 5 genes.

1. 2-Dehydro-3-deoxy-L-arabinonate hydro-lyase (2DDPENTHL), EC 4.2.1.43
   2-Dehydro-3-deoxy-L-pentonate => 2,5-Dioxopentanoate + H2O  (cytosol)
   Genes: WP_002795136.1 or CCO5_RS07465

2. galactarate dehydratase (GALCTD), EC 4.2.1.42
   D-Galactarate => 5-Dehydro-4-deoxy-D-glucarate + H2O  (cytosol)
   Genes: WP_002814723.1 or CCO5_RS05385

3. L-Gulono-1,4-lactone lactonohydrolase (LGCN14LACH)
   L-gulono-1,4-lactone + H2O <=> L-gulonate + H+  (cytosol)
   Genes: pth

Genes: WP_002795136.1, CCO5_RS07465, WP_002814723.1, CCO5_RS05385, pth